AGORA2 Klebsiella pneumoniae UHKPC40: O-glycan degradation
Organism: Klebsiella pneumoniae UHKPC40
5 reactions and 7 genes.
Reactions are grouped by the subsystem they have in other AGORA2 strains.

1. GD1b synthase (GD1BS)
   CMP-N-acetyl-beta-neuraminate(2-) + ganglioside GM1 ⇌ CMP + GD1b + H+  (cytoplasm)
   Genes: HK46_RS22205 or WP_004144656.1

2. GD2 synthase (GD2S)
   N-Acetyl-D-galactosaminyl-1,4-beta-N-acetylneuraminyl-2,3-alpha-D- galactosyl-1,4-beta-D-glucosylceramide + CMP-N-acetyl-beta-neuraminate(2-) ⇌ CMP + GD2 + H+  (cytoplasm)
   Genes: WP_004144656.1 or HK46_RS22205

3. GQ1 synthase (GQ1S)
   CMP-N-acetyl-beta-neuraminate(2-) + GT1a ⇌ CMP + GQ1 + H+  (cytoplasm)
   Genes: HK46_RS22205 or WP_004144656.1

4. GT1b synthase (GT1BS)
   CMP-N-acetyl-beta-neuraminate(2-) + N-acetylneuraminosyl-D-galactosyl-N-acetyl-D-galactosaminyl-(N-acetylneuraminosyl)-D-galactosyl-D-glucosylceramide dianion ⇌ CMP + GT1b + H+  (cytoplasm)
   Genes: HK46_RS22205 or WP_004144656.1

5. Sialidase, Cytosol (Neu2) (NEU23)
   GT1b + H2O → N-acetylneuraminate + GD1b  (cytoplasm)
   Genes: HK46_RS00030 or WP_002912825.1 or WP_004151964.1 or HK46_RS07870 or HK46_RS18775